Pentose phosphate pathway, Purine metabolism in an organism or community that the file does not name
Subsystem of Automatically generated from KEGG database (eljungqvist/eciGEL), a genome-scale metabolic model of an organism or community that the file does not name. It holds 9 reactions and 5 genes.

- ATP + D-Ribose 5-phosphate → AMP + H+ + 5-Phospho-alpha-D-ribose 1-diphosphate in the cytosol. ATP:D-ribose-5-phosphate diphosphotransferase (EC 2.7.6.1), encoded by IB49_10425. Included by getKEGGModelForOrganism (using HMMs)
- alpha-D-Ribose 1-phosphate → D-Ribose 5-phosphate in the cytosol. D-Ribose 1,5-phosphomutase (EC 5.4.2.2, 5.4.2.7), encoded by IB49_13260. Included by getKEGGModelForOrganism (using HMMs)
- D-Ribose 5-phosphate → alpha-D-Ribose 1-phosphate in the cytosol. D-Ribose 1,5-phosphomutase (reversible) (EC 5.4.2.2, 5.4.2.7), encoded by IB49_13260. Included by getKEGGModelForOrganism (using HMMs)
- alpha-D-Ribose 1-phosphate → D-Ribose 5-phosphate in the cytosol. D-Ribose 1,5-phosphomutase (EC 5.4.2.2, 5.4.2.7), encoded by IB49_03370. Included by getKEGGModelForOrganism (using HMMs)
- D-Ribose 5-phosphate → alpha-D-Ribose 1-phosphate in the cytosol. D-Ribose 1,5-phosphomutase (reversible) (EC 5.4.2.2, 5.4.2.7), encoded by IB49_03370. Included by getKEGGModelForOrganism (using HMMs)
- alpha-D-Ribose 1-phosphate → D-Ribose 5-phosphate in the cytosol. D-Ribose 1,5-phosphomutase (EC 5.4.2.2, 5.4.2.7), encoded by IB49_12195. Included by getKEGGModelForOrganism (using HMMs)
- D-Ribose 5-phosphate → alpha-D-Ribose 1-phosphate in the cytosol. D-Ribose 1,5-phosphomutase (reversible) (EC 5.4.2.2, 5.4.2.7), encoded by IB49_12195. Included by getKEGGModelForOrganism (using HMMs)
- alpha-D-Ribose 1-phosphate → D-Ribose 5-phosphate in the cytosol. D-Ribose 1,5-phosphomutase (EC 5.4.2.2, 5.4.2.7), encoded by IB49_09085. Included by getKEGGModelForOrganism (using HMMs)
- D-Ribose 5-phosphate → alpha-D-Ribose 1-phosphate in the cytosol. D-Ribose 1,5-phosphomutase (reversible) (EC 5.4.2.2, 5.4.2.7), encoded by IB49_09085. Included by getKEGGModelForOrganism (using HMMs)

Genes: IB49_10425, IB49_13260, IB49_03370, IB49_12195, IB49_09085